Path2Models BMID000000140359: Carbon fixation pathways in prokaryotes
Organism: Clostridium botulinum (strain Hall / ATCC 3502 / NCTC 13319 / Type A)
24 reactions and 55 genes.
The model assigns no subsystems; reactions are grouped by the KEGG pathway of their KEGG reaction, so a group may be only a fragment of its pathway. Arrows are two-way because the pipeline did not curate directions.

- 2 H(+) + CO(2) + 2 reduced ferredoxin + succinyl-CoA(5-) <-> CoA + 2 oxidized ferredoxin + 2-oxoglutarate in the intracellular. 2-oxoglutarate:ferredoxin oxidoreductase (decarboxylating) (EC 1.2.7.3), encoded by CLC_3367 or CLC_3368 or CLC_0754 or CLC_1660.
- CO(2) + 2-oxoglutarate + NADPH <-> NADP(+) + isocitrate(3-) in the intracellular. Isocitrate:NADP+ oxidoreductase (decarboxylating) (EC 1.1.1.42), encoded by CLC_0485.
- H2O + cis-aconitate(3-) <-> isocitrate(3-) in the intracellular. isocitrate hydro-lyase (cis-aconitate-forming) (EC 4.2.1.3), encoded by CLC_0484.
- (6R)-5,10-methylenetetrahydrofolate + NADP(+) <-> (6R)-5,10-methenyltetrahydrofolate + NADPH in the intracellular. 5,10-methylenetetrahydrofolate:NADP+ oxidoreductase (EC 1.5.1.5), encoded by CLC_1215 or MetaCyc_GIWX_1185_MONOMER.
- H2O + (6R)-5,10-methenyltetrahydrofolate <-> H(+) + 10-formyltetrahydrofolate(2-) in the intracellular. 5,10-Methenyltetrahydrofolate 5-hydrolase (decyclizing) (EC 3.5.4.9, 6.3.4.3), encoded by CLC_1215 or MetaCyc_GIWX_1184_MONOMER.
- ATP + formate + (6S)-5,6,7,8-tetrahydrofolate <-> 10-formyltetrahydrofolate(2-) + ADP + phosphate in the intracellular. Formate:tetrahydrofolate ligase (ADP-forming) (EC 3.5.4.9, 6.3.4.3), encoded by CLC_3487 or CLC_2771 or CLC_2772 or MetaCyc_GIWX_3428_MONOMER.
- CO(2) + reduced ferredoxin <-> oxidized ferredoxin + H2O + carbon monoxide(1+) in the intracellular. carbon-monoxide,water:ferredoxin oxidoreductase (EC 1.2.7.4), encoded by CLC_0319 or CLC_1325 or CLC_1369 or CLC_1370.
- H(+) + CO(2) + reduced ferredoxin + acetyl-CoA(4-) <-> CoA + oxidized ferredoxin + pyruvate in the intracellular. pyruvate:ferredoxin 2-oxidoreductase (CoA-acetylating) (EC 1.2.7.-, 1.2.7.1), encoded by CLC_1235 or CLC_2634 or CLC_0754 or CLC_1656 or CLC_1657 or CLC_1659 or CLC_1660 or CLC_2060 or CLC_3093 or CLC_3126 or MetaCyc_GIWX_1205_MONOMER or MetaCyc_GIWX_2598_MONOMER.
- pyruvate + ATP + bicarbonate <-> H(+) + oxaloacetate + ADP + phosphate in the intracellular. Pyruvate:carbon-dioxide ligase (ADP-forming) (EC 6.4.1.1), encoded by CLC_3254 or MetaCyc_GIWX_3202_MONOMER.
- H(+) + NADH(2-) + oxaloacetate <-> NAD(+) + (S)-malate in the intracellular. (S)-malate:NAD+ oxidoreductase (EC 1.1.1.299, 1.1.1.37, 1.1.1.38), encoded by MetaCyc_GIWX_1521_MONOMER.
- H2O + fumarate(2-) <-> (S)-malate in the intracellular. (S)-malate hydro-lyase (fumarate-forming) (EC 4.2.1.2), encoded by CLC_3385 or CLC_3386 or MetaCyc_GIWX_3333_MONOMER.
- H(+) + NADH(2-) + (6R)-5,10-methylenetetrahydrofolate <-> 5-methyltetrahydrofolate(2-) + NAD(+) in the intracellular. 5-methyltetrahydrofolate:NAD+ oxidoreductase (EC 1.5.1.20), encoded by CLC_1648 or MetaCyc_GIWX_1616_MONOMER.
- H(+) + NADH(2-) + acetoacetyl-CoA(4-) <-> (S)-3-hydroxybutanoyl-CoA(4-) + NAD(+) in the intracellular. (S)-3-Hydroxybutanoyl-CoA:NAD+ oxidoreductase (EC 1.1.1.157, 1.1.1.211, 1.1.1.35), encoded by CLC_3111.
- H2O + crotonoyl-CoA(4-) <-> (S)-3-hydroxybutanoyl-CoA(4-) in the intracellular. (S)-3-Hydroxybutanoyl-CoA hydro-lyase (EC 4.2.1.-, 4.2.1.116, 4.2.1.17, 4.2.1.55), encoded by CLC_3112.
- pyruvate + ATP + phosphate <-> H(+) + diphosphate(3-) + AMP + phosphoenolpyruvate in the intracellular. ATP:pyruvate,phosphate phosphotransferase (EC 2.7.9.1), encoded by CLC_2837 or MetaCyc_GIWX_2801_MONOMER.
- H2O + pyruvate + ATP <-> 2 H(+) + AMP + phosphoenolpyruvate + phosphate in the intracellular. ATP:pyruvate,water phosphotransferase (EC 2.7.9.2), encoded by CLC_2454 or CLC_3315 or MetaCyc_GIWX_2417_MONOMER.
- diphosphate(3-) + AMP + acetyl-CoA(4-) <-> CoA + acetate + ATP in the intracellular. Acetate:CoA ligase (AMP-forming) (EC 6.2.1.1), encoded by MetaCyc_GIWX_3183_MONOMER.
- acetyl phosphate(2-) + ADP <-> acetate + ATP in the intracellular. ATP:acetate phosphotransferase (EC 2.7.2.1, 2.7.2.15), encoded by CLC_2308 or MetaCyc_GIWX_2274_MONOMER.
- H2O + cis-aconitate(3-) <-> citrate in the intracellular. citrate hydro-lyase (cis-aconitate-forming) (EC 4.2.1.3, 4.2.1.4), encoded by CLC_0484 or MetaCyc_GIWX_455_MONOMER.
- CoA + acetoacetyl-CoA(4-) <-> 2 acetyl-CoA(4-) in the intracellular. Acetyl-CoA:acetyl-CoA C-acetyltransferase (EC 2.3.1.16, 2.3.1.9), encoded by CLC_3110.
- CoA + acetyl phosphate(2-) <-> acetyl-CoA(4-) + phosphate in the intracellular. acetyl-CoA:phosphate acetyltransferase (EC 2.3.1.8), encoded by CLC_2049 or CLC_2309 or MetaCyc_GIWX_2985_MONOMER or MetaCyc_GIWX_2275_MONOMER.
- H(+) + malonyl-CoA(5-) + ADP + phosphate <-> acetyl-CoA(4-) + ATP + bicarbonate in the intracellular. Acetyl-CoA:carbon-dioxide ligase (ADP-forming) (EC 6.4.1.2), encoded by CLC_3572 or CLC_3573 or CLC_3574 or CLC_3576.
- crotonoyl-CoA(4-) <-> vinylacetyl-CoA(4-) in the intracellular. Vinylacetyl-CoA delta3-delta2-isomerase (EC 5.3.3.3), no gene assigned.
- H2O + vinylacetyl-CoA(4-) <-> 4-hydroxybutyryl-CoA(4-) in the intracellular. 4-hydroxybutanoyl-CoA hydro-lyase (EC 4.2.1.120), no gene assigned.

Genes: CLC_3367, CLC_3368, CLC_0754, CLC_1660, CLC_3385, CLC_3386, MetaCyc_GIWX_3333_MONOMER, CLC_0484, MetaCyc_GIWX_455_MONOMER, CLC_3254, MetaCyc_GIWX_3202_MONOMER, CLC_3110, CLC_2049, CLC_2309, MetaCyc_GIWX_2985_MONOMER, MetaCyc_GIWX_2275_MONOMER, CLC_2308, MetaCyc_GIWX_2274_MONOMER, CLC_2837, MetaCyc_GIWX_2801_MONOMER, CLC_2454, CLC_3315, MetaCyc_GIWX_2417_MONOMER, CLC_3572, CLC_3573, CLC_3574, CLC_3576, CLC_1648, MetaCyc_GIWX_1616_MONOMER, CLC_1215, MetaCyc_GIWX_1184_MONOMER, MetaCyc_GIWX_1185_MONOMER, CLC_3487, CLC_2771, CLC_2772, MetaCyc_GIWX_3428_MONOMER, CLC_0319, CLC_1325, CLC_1369, CLC_1370, CLC_3112, CLC_1235, CLC_2634, CLC_1656, CLC_1657, CLC_1659, CLC_2060, CLC_3093, CLC_3126, MetaCyc_GIWX_1205_MONOMER, MetaCyc_GIWX_2598_MONOMER, CLC_3111, CLC_0485, MetaCyc_GIWX_3183_MONOMER, MetaCyc_GIWX_1521_MONOMER